Drug metabolism - cytochrome P450 in Limosilactobacillus reuteri
Subsystem of Lactobacillus reuteri strain 107j (Tjmoutinho/Lactobacillus), a genome-scale metabolic model of Limosilactobacillus reuteri. It holds 3 reactions and 4 genes.
The model file names no subsystems; reactions are grouped by the subsystem or pathway that their identifiers have in BiGG, VMH, KEGG or MetaCyc, so a group may be only a fragment of its pathway.

1. 4-hydroxy-5-phenyltetrahydro-1,3-oxazin-2-one:NAD+ oxidoreductase (rxn11838_c), EC 1.1.1.1
   NAD + 4-Hydroxy-5-phenyltetrahydro-1,3-oxazin-2-one ⇌ NADH + H+ + 5-Phenyl-1,3-oxazinane-2,4-dione  (cytosol)
   Genes: 1598_._332_._peg_._1042 or 1598_._332_._peg_._1457 or 1598_._332_._peg_._1965 or 1598_._332_._peg_._882

2. alcophosphamide:NAD+ oxidoreductase (rxn11809_c), EC 1.1.1.1
   NADH + H+ + Aldophosphamide ⇌ NAD + Alcophosphamide  (cytosol)
   Genes: 1598_._332_._peg_._1042 or 1598_._332_._peg_._1457 or 1598_._332_._peg_._1965 or 1598_._332_._peg_._882

3. 2-phenyl-1,3-propanediol monocarbamate:NAD+ oxidoreductase (rxn11834_c), EC 1.1.1.1
   NAD + 2-Phenyl-1,3-propanediol monocarbamate ⇌ NADH + H+ + 3-Carbamoyl-2-phenylpropionaldehyde  (cytosol)
   Genes: 1598_._332_._peg_._1042 or 1598_._332_._peg_._1457 or 1598_._332_._peg_._1965 or 1598_._332_._peg_._882

Genes: 1598_._332_._peg_._1042, 1598_._332_._peg_._1457, 1598_._332_._peg_._1965, 1598_._332_._peg_._882